One subsystem of GCA_000026225.1 (dienerlab/2026_strain_course), a genome-scale metabolic model of an organism or community that the file does not name: 3 reactions and 1 gene.

1. 1-Carboxyvinyl carboxyphosphonate phosphorylmutase (decarboxylating), EC 2.7.8.23
   H+ + Carboxyphosphonoenolpyruvate <-> CO2 + (Hydroxyphosphinyl)pyruvate  (cytosol)
   Genes: CU928158_2_2528
   KEGG R05165; MetaNetX MNXR109366

2. carboxyphosphonopyruvate carboxy-lyase, EC 2.7.8.23
   Carboxyphosphonopyruvate <-> 2 H+ + CO2 + (Hydroxyphosphinyl)pyruvate  (cytosol)
   Genes: CU928158_2_2528
   KEGG R08869; MetaNetX MNXR112361

3. 1-carboxyvinyl carboxyphosphonate phosphorylmutase, EC 2.7.8.23
   3 H+ + Carboxyphosphonoenolpyruvate <-> Carboxyphosphonopyruvate  (cytosol)
   Genes: CU928158_2_2528
   KEGG R08868; MetaNetX MNXR112360

Subsystem: phosphinothricin tripeptide biosynthesis